One subsystem of blankName (saracardoso/Metabolic_Models), a genome-scale metabolic model of Homo sapiens: 49 reactions and 16 genes.

1. MAR08275, EC 2.4.1.206
   LacCer pool + UDP-N-acetylglucosamine → H+ + lc3Cer + UDP  (Golgi apparatus)
   Genes: B3GNT5
   KEGG R05971; MetaNetX MNXR96198

2. MAR08276, EC 2.4.1.-
   lc3Cer + UDP-galactose → H+ + lc4Cer + UDP  (Golgi apparatus)
   Genes: B3GALT5
   KEGG R06006; MetaNetX MNXR96167

3. MAR08262, EC 2.4.1.69
   GDP-L-fucose + lc4Cer → GDP + H+ + type I H glycolipid  (Golgi apparatus)
   Genes: FUT1 or FUT2
   MetaNetX MNXR99725

4. MAR08263
   type I H glycolipid + UDP-N-acetyl-D-galactosamine → H+ + type I A glycolipid + UDP  (Golgi apparatus)
   Genes: ABO
   MetaNetX MNXR95168 Closed in the default model.

5. MAR08264, EC 2.4.1.65
   GDP-L-fucose + type I A glycolipid → fucacgalfucgalacglcgalgluside heparan sulfate + GDP + H+  (Golgi apparatus)
   Genes: FUT5 or FUT6 or FUT3
   KEGG R06162; MetaNetX MNXR99741 Closed in the default model.

6. MAR08267, EC 2.4.1.40
   type I H glycolipid + UDP-galactose → H+ + type I B glycolipid + UDP  (Golgi apparatus)
   Genes: ABO
   MetaNetX MNXR95170 Closed in the default model.

7. MAR08268, EC 2.4.1.65
   GDP-L-fucose + type I B glycolipid → fucgalfucgalacglcgalgluside heparan sulfate + GDP + H+  (Golgi apparatus)
   Genes: FUT5 or FUT6 or FUT3
   KEGG R06162; MetaNetX MNXR99745 Closed in the default model.

8. MAR08271, EC 2.4.1.65
   GDP-L-fucose + type I H glycolipid → GDP + glycolipid + H+  (Golgi apparatus)
   Genes: FUT5 or FUT6 or FUT3
   MetaNetX MNXR99743 Closed in the default model.

9. Fucosyltransferase 3 (Galactoside 3 (4)-L-Fucosyltransferase, Lewis Blood Group Included) 1, EC 2.4.1.65
   GDP-L-fucose + type I H glycolipid → GDP + H+ + Leb Glycolipid  (Golgi apparatus)
   Genes: FUT3
   Evidence: PMID 12424536, 12493760, 1977660
   MetaNetX MNXR99739

10. MAR08318, EC 2.4.99.6
   CMP-N-acetylneuraminate + lc4Cer → acngalacglcgalgluside heparan sulfate + CMP + H+  (Golgi apparatus)
   Genes: ST3GAL4 or ST3GAL3
   MetaNetX MNXR104549

11. MAR08319
   acngalacglcgalgluside heparan sulfate + GDP-L-fucose → GDP + H+ + IV3Neu5Ac,III4Fuc-Lc4Cer  (Golgi apparatus)
   Genes: FUT3
   MetaNetX MNXR99739

12. MAR08277, EC 2.4.1.-
   lc3Cer + UDP-galactose → H+ + lactoneotetraosylceramide + UDP  (Golgi apparatus)
   Genes: B3GNT3
   MetaNetX MNXR96173

13. MAR08278, EC 2.4.1.-
   lactoneotetraosylceramide + UDP-N-acetylglucosamine → H+ + nLc5Cer + UDP  (Golgi apparatus)
   Genes: B3GNT2
   MetaNetX MNXR96169

14. MAR08279, EC 2.4.1.-
   nLc5Cer [Golgi apparatus] + UDP-galactose [Golgi apparatus] → H+ [Golgi apparatus] + nLc6Cer [cytosol] + UDP [Golgi apparatus]
   Genes: B3GNT3
   MetaNetX MNXR96177 Closed in the default model.

15. UDP-GlcNac:Betagal Beta-1, 3-N-Acetylglucosaminyltransferase 3, Golgi Apparatus
   nLc5Cer + UDP-galactose → H+ + nLc6Cer + UDP  (Golgi apparatus)
   Genes: B3GNT3
   Evidence: PMID 10072769
   MetaNetX MNXR96177

16. MAR08291, EC 2.4.1.69
   GDP-L-fucose + nLc6Cer → GDP + H+ + VI2Fuc-nLc6  (Golgi apparatus)
   Genes: FUT1 or FUT2
   KEGG R06035; MetaNetX MNXR99731 Closed in the default model.

17. MAR08292, EC 2.4.1.40
   UDP-N-acetyl-D-galactosamine + VI2Fuc-nLc6 → acgalfucgalacglcgal14acglcgalgluside heparan sulfate + H+ + UDP  (Golgi apparatus)
   Genes: ABO
   MetaNetX MNXR95178 Closed in the default model.

18. MAR08293, EC 2.4.1.-
   acgalfucgalacglcgal14acglcgalgluside heparan sulfate + UDP-galactose → galacgalfucgalacglcgal14acglcgalgluside heparan sulfate + H+ + UDP  (Golgi apparatus)
   Genes: B3GNT3
   MetaNetX MNXR96179 Closed in the default model.

19. MAR08294, EC 2.4.1.69
   galacgalfucgalacglcgal14acglcgalgluside heparan sulfate + GDP-L-fucose → fucgalacgalfucgalacglcgal14acglcgalgluside heparan sulfate + GDP + H+  (Golgi apparatus)
   Genes: FUT1 or FUT2
   MetaNetX MNXR99733 Closed in the default model.

20. MAR08295, EC 2.4.1.40
   fucgalacgalfucgalacglcgal14acglcgalgluside heparan sulfate + UDP-N-acetyl-D-galactosamine → H+ + type IIIAb + UDP  (Golgi apparatus)
   Genes: ABO
   MetaNetX MNXR95180 Closed in the default model.

21. MAR08298, EC 2.4.1.40
   UDP-galactose + VI2Fuc-nLc6 → galfucgalacglcgal14acglcgalgluside heparan sulfate + H+ + UDP  (Golgi apparatus)
   Genes: ABO
   MetaNetX MNXR95182 Closed in the default model.

22. MAR08330, EC 2.4.1.-
   GDP-L-fucose + VI2Fuc-nLc6 → fucfucgalacglcgal14acglcgalgluside heparan sulfate + GDP + H+  (Golgi apparatus)
   Genes: FUT9
   MetaNetX MNXR99757 Closed in the default model.

23. MAR08331, EC 2.4.1.-
   fucfucgalacglcgal14acglcgalgluside heparan sulfate + GDP-L-fucose → fucfucfucgalacglcgal14acglcgalgluside heparan sulfate + GDP + H+  (Golgi apparatus)
   Genes: FUT9
   MetaNetX MNXR99759 Closed in the default model.

24. MAR08305
   nLc6Cer + UDP-N-acetylglucosamine → H+ + nLc7Cer + UDP  (Golgi apparatus)
   Genes: B3GNT2
   KEGG R05974; MetaNetX MNXR96171

25. MAR08306, EC 2.4.1.-
   nLc7Cer + UDP-galactose → H+ + nLc8Cer + UDP  (Golgi apparatus)
   Genes: B3GNT3
   KEGG R06097; MetaNetX MNXR96183

26. MAR08307, EC 2.4.1.-
   GDP-L-fucose + nLc8Cer → fucgalacglc13galacglcgal14acglcgalgluside heparan sulfate + GDP + H+  (Golgi apparatus)
   Genes: FUT9
   MetaNetX MNXR99769

27. MAR08308, EC 2.4.1.-
   fucgalacglc13galacglcgal14acglcgalgluside heparan sulfate + GDP-L-fucose → fucfucgalacglc13galacglcgal14acglcgalgluside heparan sulfate + GDP + H+  (Golgi apparatus)
   Genes: FUT9
   MetaNetX MNXR99747

28. MAR08309, EC 2.4.1.-
   fucfucgalacglc13galacglcgal14acglcgalgluside heparan sulfate + GDP-L-fucose → fucfucfucgalacglc13galacglcgal14acglcgalgluside heparan sulfate + GDP + H+  (Golgi apparatus)
   Genes: FUT9
   MetaNetX MNXR99749

29. MAR08316, EC 2.4.1.150
   nLc6Cer + UDP-N-acetylglucosamine → G00077 + H+ + UDP  (Golgi apparatus)
   Genes: GCNT2
   KEGG R06189; MetaNetX MNXR100079 Closed in the default model.

30. MAR08317, EC 2.4.1.-
   G00077 [Golgi apparatus] + UDP-galactose [Golgi apparatus] → H+ [cytosol] + iso-nLc8Cer [cytosol] + UDP [Golgi apparatus]
   Genes: B3GNT3
   MetaNetX MNXR96181 Closed in the default model.

31. UDP-GlcNac:Betagal Beta-1, 3-N-Acetylglucosaminyltransferase 3, Golgi Apparatus
   G00077 + UDP-galactose → H+ + UDP + I-Antigen  (Golgi apparatus)
   Genes: B3GNT3
   Evidence: PMID 10072769
   MetaNetX MNXR96181 Closed in the default model.

32. Galactoside 2-Alpha-L-Fucosyltransferase 1, EC 2.4.1.69
   2 GDP-L-fucose + I-Antigen → fucfucgalacglcgalacglcgal14acglcgalgluside heparan sulfate + 2 GDP + 2 H+  (Golgi apparatus)
   Genes: FUT1
   Evidence: PMID 2118655
   MetaNetX MNXR99731 Closed in the default model.

33. MAR08302, EC 2.4.1.40
   fucfucgalacglcgalacglcgal14acglcgalgluside heparan sulfate + 2 UDP-galactose → galgalfucfucgalacglcgalacglcgal14acglcgalgluside heparan sulfate + 2 H+ + 2 UDP  (Golgi apparatus)
   Genes: ABO
   MetaNetX MNXR95184 Closed in the default model.

34. MAR08332, EC 2.4.1.-
   GDP-L-fucose + nLc6Cer → GDP + H+ + V3Fuc-nLc6Cer  (Golgi apparatus)
   Genes: FUT9
   KEGG R06038; MetaNetX MNXR99761 Closed in the default model.

35. MAR08333, EC 2.4.1.-
   GDP-L-fucose + V3Fuc-nLc6Cer → fucfuc132galacglcgal14acglcgalgluside heparan sulfate + GDP + H+  (Golgi apparatus)
   Genes: FUT9
   MetaNetX MNXR99763 Closed in the default model.

36. MAR08334, EC 2.4.1.-
   GDP-L-fucose + nLc6Cer → GDP + H+ + III3Fuc-nLc6Cer  (Golgi apparatus)
   Genes: FUT9
   KEGG R06230; MetaNetX MNXR99768 Closed in the default model.

37. MAR08337, EC 2.4.99.10
   CMP-N-acetylneuraminate + nLc6Cer → CMP + H+ + VI3NeuAc-nLc6Cer  (Golgi apparatus)
   Genes: ST3GAL6
   KEGG R06037; MetaNetX MNXR104553 Closed in the default model.

38. MAR08280, EC 2.4.1.69
   GDP-L-fucose + lactoneotetraosylceramide → GDP + H+ + type II H glycolipid  (Golgi apparatus)
   Genes: FUT1 or FUT2
   MetaNetX MNXR99727 Closed in the default model.

39. MAR08281, EC 2.4.1.40
   type II H glycolipid + UDP-galactose → galfuc12gal14acglcgalgluside heparan sulfate + H+ + UDP  (Golgi apparatus)
   Genes: ABO
   MetaNetX MNXR95172 Closed in the default model.

40. MAR08284, EC 2.4.1.40
   type II H glycolipid + UDP-N-acetyl-D-galactosamine → acgalfuc12gal14acglcgalgluside heparan sulfate + H+ + UDP  (Golgi apparatus)
   Genes: ABO
   MetaNetX MNXR95174 Closed in the default model.

41. MAR08285, EC 2.4.1.-
   acgalfuc12gal14acglcgalgluside heparan sulfate + UDP-galactose → galacgalfuc12gal14acglcgalgluside heparan sulfate + H+ + UDP  (Golgi apparatus)
   Genes: B3GNT3
   MetaNetX MNXR96175 Closed in the default model.

42. MAR08286, EC 2.4.1.69
   galacgalfuc12gal14acglcgalgluside heparan sulfate + GDP-L-fucose → GDP + H+ + type III H glycolipid  (Golgi apparatus)
   Genes: FUT1 or FUT2
   MetaNetX MNXR99729 Closed in the default model.

43. MAR08288, EC 2.4.1.40
   type III H glycolipid + UDP-N-acetyl-D-galactosamine → H+ + type III A glycolipid + UDP  (Golgi apparatus)
   Genes: ABO
   KEGG R06197; MetaNetX MNXR95176 Closed in the default model.

44. MAR08287, EC 2.4.1.-
   GDP-L-fucose + type II H glycolipid → GDP + glycolipid + H+  (Golgi apparatus)
   Genes: FUT9
   MetaNetX MNXR99755 Closed in the default model.

45. Alpha- (1, 3)-Fucosyltransferase, EC 2.4.1.152
   GDP-L-fucose + type II H glycolipid → GDP + H+ + Ley Glycolipid  (Golgi apparatus)
   Genes: FUT9
   Evidence: PMID 10386598
   MetaNetX MNXR99751 Closed in the default model.

46. MAR08322, EC 2.4.1.-
   GDP-L-fucose + lactoneotetraosylceramide → GDP + H+ + lacto-N-fucopentaosyl-III-ceramide  (Golgi apparatus)
   Genes: FUT9
   MetaNetX MNXR99751 Closed in the default model.

47. MAR08325, EC 2.4.99.10
   CMP-N-acetylneuraminate + lactoneotetraosylceramide → CMP + H+ + sialyl-3-paragloboside  (Golgi apparatus)
   Genes: ST3GAL6
   MetaNetX MNXR104551 Closed in the default model.

48. MAR08326, EC 2.4.1.-
   GDP-L-fucose + sialyl-3-paragloboside → GDP + H+ + IV3NeuAc,III3Fuc-nLc4Cer  (Golgi apparatus)
   Genes: FUT9
   KEGG R06075; MetaNetX MNXR99753 Closed in the default model.

49. MAR08327, EC 2.4.99.-
   CMP-N-acetylneuraminate + sialyl-3-paragloboside → 3,8-LD1 + CMP + H+  (Golgi apparatus)
   Genes: ST8SIA5
   KEGG R06032; MetaNetX MNXR104590 Closed in the default model.

Subsystem: Blood group biosynthesis